Glycine, serine and threonine metabolism in Helicobacter pylori PeCan18
Subsystem of 1163742.3 (emmamglass/PATHGENN), a genome-scale metabolic model of Helicobacter pylori PeCan18. It holds 17 reactions and 17 genes.
The model file names no subsystems; reactions are grouped by the subsystem or pathway that their identifiers have in BiGG, VMH, KEGG or MetaCyc, so a group may be only a fragment of its pathway.
The model names genes by KEGG entries, such as hca:HPPC18_03155. These are probably homologs, not this organism's own genes.

reaction | equation | compartment | EC | gene rule | PMID
L-O-Phosphoserine phosphohydrolase | phosphoserine + H2O → Phosphate + L-Serine | cytosol | 3.1.3.3 | hca:HPPC18_03155 | -
L-Serine Ammonia-Lyase | L-Serine → Pyruvate + NH3 | cytosol | 4.2.1.13, 4.3.1.17, 4.3.1.19 | hca:HPPC18_00665 | -
Serine--Pyruvate Aminotransferase | Pyruvate + L-Serine ⇌ L-Alanine + Hydroxypyruvate | cytosol | 2.6.1.51 | psyc:DABAL43B_1131 | -
Serine--Glyoxylate Aminotransferase | Glyoxalate + L-Serine ⇌ Hydroxypyruvate + Glycine | cytosol | 2.6.1.45 | psyc:DABAL43B_1131 | -
Glycine Transaminase | L-Glutamate + Glyoxalate ⇌ 2-Oxoglutarate + Glycine | cytosol | 2.6.1.4, 2.6.1.44 | psyc:DABAL43B_1131 | -
5,10-Methylenetetrahydrofolate:glycine hydroxymethyltransferase | L-Serine + Tetrahydrofolate ⇌ H2O + Glycine + 5-10-Methylenetetrahydrofolate | cytosol | 2.1.2.1 | hca:HPPC18_00915 | -
D-Glycerate Dehydrogenase | Glycerate + NAD ⇌ NADH + H+ + Hydroxypyruvate | cytosol | 1.1.1.26, 1.1.1.29, 1.1.1.81 | hca:HPPC18_00500 | -
Tryptophan Synthase | L-Serine + Indoleglycerol phosphate ⇌ H2O + L-Tryptophan + Glyceraldehyde3-phosphate | cytosol | 4.2.1.20 | hca:HPPC18_06390 or hca:HPPC18_06395 | -
Cdp-Diacylglycerol:L-Serine 3-Phosphatidyltransferase | L-Serine + CDP-diacylglycerol ⇌ CMP + H+ + ps_BS | cytosol | 2.7.8.8 | hca:HPPC18_01875 | -
Creatine amidinohydrolase | Creatine + H2O → Urea + Sarcosine | cytosol | 3.5.3.3 | mamo:A6B35_32655 or djj:COP05_06865 | -
Aspartate Kinase | ATP + L-Aspartate ⇌ ADP + 4-Phospho-L-aspartate | cytosol | 2.7.2.4 | hca:HPPC18_06115 | -
Aspartate-Semialdehyde Dehydrogenase | NADPH + 4-Phospho-L-aspartate + H+ ⇌ NADP + Phosphate + L-Aspartate4-semialdehyde | cytosol | 1.2.1.11 | kci:CKCE_0405 or hca:HPPC18_05925 | -
Homoserine Dehydrogenase | L-Homoserine + NAD ⇌ NADH + H+ + L-Aspartate4-semialdehyde | cytosol | 1.1.1.3 | hca:HPPC18_04060 | -
Homoserine Dehydrogenase | NADP + L-Homoserine ⇌ NADPH + H+ + L-Aspartate4-semialdehyde | cytosol | 1.1.1.3 | hca:HPPC18_04060 | -
ATP:L-homoserine O-phosphotransferase | ATP + L-Homoserine → ADP + H+ + O-Phospho-L-homoserine | cytosol | 2.7.1.39 | hca:HPPC18_01980 | -
O-Phospho-L-homoserine phospho-lyase (adding water) | O-Phospho-L-homoserine + H2O → L-Threonine + Phosphate | cytosol | 4.2.3.1, 4.2.99.2 | hca:HPPC18_00510 | -
Phosphoglycerate Dehydrogenase | NAD + 3-Phosphoglycerate ⇌ 3-Phosphonooxypyruvate + NADH + H+ | cytosol | 1.1.1.95 | hca:HPPC18_05220 | -

Genes: kci:CKCE_0405, hca:HPPC18_05925, hca:HPPC18_00665, hca:HPPC18_03155, hca:HPPC18_06390, hca:HPPC18_06395, mamo:A6B35_32655, djj:COP05_06865, psyc:DABAL43B_1131, hca:HPPC18_00510, hca:HPPC18_06115, hca:HPPC18_04060, hca:HPPC18_00500, hca:HPPC18_01980, hca:HPPC18_05220, hca:HPPC18_00915, hca:HPPC18_01875